Biosynthesis of unsaturated fatty acids in Cellulophaga algicola (strain DSM 14237 / IC166 / ACAM 630)
Subsystem of Path2Models BMID000000141668, a genome-scale metabolic model of Cellulophaga algicola (strain DSM 14237 / IC166 / ACAM 630). It holds 14 reactions and 18 genes.
The model assigns no subsystems; reactions are grouped by the KEGG pathway of their KEGG reaction, so a group may be only a fragment of its pathway. Arrows are two-way because the pipeline did not curate directions.

1. Acyl-[acyl-carrier-protein],hydrogen-donor:oxygen oxidoreductase, EC 1.14.19.2
   Oleoyl-[acyl-carrier protein] + 2 H2O + an oxidized electron acceptor <-> Octadecanoyl-[acyl-carrier protein] + AH2 + dioxygen  (intracellular)
   Genes: Celal_1233 or Celal_3922

2. R07765, EC 1.3.1.93
   H(+) + NADH(2-) + (2E)-Octadecenoyl-[acp] <-> Octadecanoyl-[acyl-carrier protein] + NAD(+)  (intracellular)
   Genes: Celal_4262 or Celal_2637

3. Linoleoyl-CoA, hydrogen-donor:oxygen oxidoreductase, EC 1.14.19.3
   2 H2O + gamma-linolenoyl-CoA(4-) + an oxidized electron acceptor <-> AH2 + dioxygen + linoleoyl-CoA(4-)  (intracellular)
   Genes: MetaCyc_GHJ1_2284_MONOMER

4. steroyl-CoA,hydrogen-donor:oxygen oxidoreductase, EC 1.14.19.1
   2 H(+) + 2 ferrocytochrome b5 + stearoyl-CoA(4-) + dioxygen <-> 2 ferricytochrome b5 + 2 H2O + oleoyl-CoA(4-)  (intracellular)
   Genes: Celal_1233 or Celal_3922 or MetaCyc_GHJ1_3981_MONOMER

5. Oleoyl-CoA hydrolase, EC 3.1.2.-, 3.1.2.2, 3.1.2.20
   H2O + oleoyl-CoA(4-) <-> H(+) + CoA + oleate  (intracellular)
   Genes: Celal_3892

6. R07764, EC 4.2.1.134
   H2O + (2E)-Octadecenoyl-[acp] <-> 3-Hydroxyoctadecanoyl-[acp]  (intracellular)
   Genes: Celal_3843

7. R07763, EC 1.1.1.100
   H(+) + 3-Oxostearoyl-[acp] + NADPH <-> 3-Hydroxyoctadecanoyl-[acp] + NADP(+)  (intracellular)
   Genes: Celal_0068 or Celal_0646 or Celal_2489 or Celal_2510 or Celal_2697 or Celal_3579 or Celal_4162

8. R07759, EC 1.1.1.-, 1.1.1.211, 1.1.1.330
   H(+) + 3-oxooctadecanoyl-CoA(4-) + NADPH <-> 3-hydroxyoctadecanoyl-CoA(4-) + NADP(+)  (intracellular)
   Genes: Celal_0068 or Celal_0646 or Celal_2489 or Celal_2510 or Celal_2697 or Celal_3579 or Celal_4162

9. R07760, EC 4.2.1.-, 4.2.1.134, 4.2.1.17, 4.2.1.74
   H2O + trans-2-octadecenoyl-CoA(4-) <-> 3-hydroxyoctadecanoyl-CoA(4-)  (intracellular)

10. R07762, EC 2.3.1.179, 2.3.1.199, 2.3.1.41
   CO(2) + 3-Oxostearoyl-[acp] + holo-[acyl-carrier protein] <-> carboxyacetyl-[acyl-carrier protein] + palmitoyl-[acyl-carrier protein]  (intracellular)
   Genes: Celal_1279

11. R07950, EC 1.3.3.6
   FAD + (6Z,9Z,12Z,15Z,18Z)-Tetracosapentaenoyl-CoA <-> FADH2 + (2E,6Z,9Z,12Z,15Z,18Z)-Tetracosahexa-2,6,9,12,15,18-enoyl-CoA  (intracellular)
   Genes: Celal_2067

12. Stearoyl-CoA hydrolase, EC 3.1.2.2, 3.1.2.20
   H2O + stearoyl-CoA(4-) <-> H(+) + CoA + stearate  (intracellular)
   Genes: Celal_3892

13. Palmitoyl-CoA hydrolase, EC 3.1.2.2, 3.1.2.22
   H2O + palmitoyl-CoA <-> H(+) + palmitate + CoA  (intracellular)
   Genes: Celal_3892 or Celal_0102

14. R07934, EC 1.3.3.6
   FAD + (6Z,9Z,12Z,15Z,18Z,21Z)-Tetracosahexaenoyl-CoA <-> FADH2 + (2E,6Z,9Z,12Z,15Z,18Z,21Z)-Tetracosahepta-2,6,9,12,15,18,21-enoyl- CoA  (intracellular)
   Genes: Celal_2067

Genes: Celal_1233, Celal_3922, Celal_4262, Celal_2637, Celal_3843, Celal_1279, Celal_0068, Celal_0646, Celal_2489, Celal_2510, Celal_2697, Celal_3579, Celal_4162, Celal_2067, Celal_3892, Celal_0102, MetaCyc_GHJ1_3981_MONOMER, MetaCyc_GHJ1_2284_MONOMER